B_producta (DriesClose/Validation-PaRMMoSaHN): thyroid hormone metabolism II (via conjugation and/or degradation)
Organism: an organism or community that the file does not name
21 reactions and 1 gene.

- UDPglucuronate + Estrone <=> UDP + Estrone glucuronide in the cytosol. UDPglucuronate beta-D-glucuronosyltransferase(acceptor-unspecific) (EC 2.4.1.17), no gene assigned. KEGG R02358; MetaNetX MNXR107460.
- 2 H+ + 2 UDPglucuronate + Bilirubin => 2 UDP + Bilirubin-bisglucuronoside in the cytosol. UDPglucuronate beta-D-glucuronosyltransferase(acceptor-unspecific) (EC 2.4.1.17), no gene assigned. MetaNetX MNXR107483.
- UDPglucuronate + Androsterone <=> UDP + Androsterone glucuronide in the cytosol. UDPglucuronate beta-D-glucuronosyltransferase(acceptor-unspecific) (EC 2.4.1.17), no gene assigned. KEGG R02478; MetaNetX MNXR107535.
- UDPglucuronate + Testosterone <=> UDP + Testosterone glucuronide in the cytosol. 17beta-hydroxysteroid UDP-glucuronosyltransferase (EC 2.4.1.17), no gene assigned. KEGG R02502; MetaNetX MNXR107547.
- H+ + UDPglucuronate + Tretin M => UDP + Retinoyl glucuronide in the cytosol. rxn02078 (EC 2.4.1.17), no gene assigned. KEGG R02902; MetaNetX MNXR107814.
- UDPglucuronate + Estradiol <=> UDP + Estradiol-17beta 3-glucuronide in the cytosol. UDPglucuronate beta-D-glucuronosyltransferase(acceptor-unspecific) (EC 2.4.1.17), no gene assigned. KEGG R03091; MetaNetX MNXR107942.
- UDPglucuronate + Etiocholan-3alpha-ol-17-one <=> UDP + Etiocholan-3alpha-ol-17-one 3-glucuronide in the cytosol. UDPglucuronate beta-D-glucuronosyltransferase(acceptor-unspecific) (EC 2.4.1.17), no gene assigned. KEGG R04352; MetaNetX MNXR108834.
- UDPglucuronate + 2-Methoxyestrone <=> UDP + 2-Methoxyestrone 3-glucuronide in the cytosol. UDPglucuronate beta-D-glucuronosyltransferase(acceptor-unspecific) (EC 2.4.1.17), no gene assigned. KEGG R04353; MetaNetX MNXR108835.
- UDPglucuronate + 2-Methoxyestradiol-17beta <=> UDP + 2-Methoxy-estradiol-17beta 3-glucuronide in the cytosol. UDPglucuronate beta-D-glucuronosyltransferase(acceptor-unspecific) (EC 2.4.1.17), no gene assigned. KEGG R04354; MetaNetX MNXR108836.
- UDPglucuronate + Estriol <=> UDP + 16-Glucuronide-estriol in the cytosol. UDPglucuronate beta-D-glucuronosyltransferase(acceptor-unspecific) (EC 2.4.1.17), no gene assigned. KEGG R04683; MetaNetX MNXR109043.
- UDPglucuronate + Trichloroethanol <=> UDP + Urochloralic acid in the cytosol. UDP-glucuronate beta-D-glucuronosyltransferase (EC 2.4.1.17), no gene assigned. KEGG R07106; MetaNetX MNXR110814.
- 3-phosphoadenylylsulfate + Phenol => H+ + Adenosine 3-5-bisphosphate + Arylsulfate in the cytosol. 3'-Phosphoadenylylsulfate:phenol sulfotransferase (EC 2.8.2.1), encoded by OCPOBL_21180. KEGG R01242; MetaNetX MNXR106881.
- UDPglucuronate + SN-38 <=> UDP + SN-38G in the cytosol. rxn11787 (EC 2.4.1.17), no gene assigned. KEGG R08259; MetaNetX MNXR111814.
- UDPglucuronate + Codeine <=> UDP + Codeine-6-glucuronide in the cytosol. rxn11789 (EC 2.4.1.17), no gene assigned. KEGG R08261; MetaNetX MNXR111816.
- UDPglucuronate + Morphine <=> UDP + Morphine-3-glucuronide in the cytosol. rxn11790 (EC 2.4.1.17), no gene assigned. KEGG R08262; MetaNetX MNXR111817.
- UDPglucuronate + Morphine <=> UDP + Morphine-6-glucuronide in the cytosol. rxn11791 (EC 2.4.1.17), no gene assigned. KEGG R08263; MetaNetX MNXR111818.
- UDPglucuronate + ROH <=> UDP + Glucuronide in the cytosol. UDPglucuronate beta-D-glucuronosyltransferase (acceptor-unspecific) (EC 2.4.1.17), no gene assigned. KEGG R01383; MetaNetX MNXR106962.
- H2O + UDPglucuronate => UDP + Glucuronate in the cytosol. UDP-glucuronate glucuronohydrolase (EC 2.4.1.17), no gene assigned. KEGG R08615; MetaNetX MNXR105069.
- H2O + UDPglucuronate => UDP + beta-D-Glucuronic acid in the cytosol. UDP-glucuronate glucuronohydrolase (EC 2.4.1.17), no gene assigned.
- UDPglucuronate + 4-(Methylnitrosamino)-1-(3-pyridyl)-1-butanol <=> UDP + 4-(Methylnitrosamino)-1-(3-pyridyl)-1-butanol glucuronide in the cytosol. R09426 (EC 2.4.1.17), no gene assigned.
- H+ + UDPglucuronate + 4-(Methylnitrosamino)-1-(3-pyridyl)-1-butanol <=> UDP + NNAL-N-glucuronide in the cytosol. R09427 (EC 2.4.1.17), no gene assigned.